Terpenoid backbone biosynthesis in Caldibacillus thermoamylovorans
Subsystem of Bacillus_thermoamylovorans (opencobra/cobratoolbox), a genome-scale metabolic model of Caldibacillus thermoamylovorans. It holds 14 reactions and 11 genes.

1. 1-deoxy-D-xylulose 5-phosphate synthase (DXPS), EC 2.2.1.7
   H+ + pyruvate + Glyceraldehyde 3-phosphate → CO2 + 1-deoxy-D-xylulose 5-phosphate  (cytosol)
   Genes: g.239847.CDS.2997

2. 1-deoxy-D-xylulose reductoisomerase, reversible (DXPRIr)
   H+ + NADPH + 1-deoxy-D-xylulose 5-phosphate ⇌ NADP+ + 2-C-methyl-D-erythritol 4-phosphate  (cytosol)
   Genes: g.239847.CDS.1656

3. 2-C-methyl-D-erythritol 4-phosphate cytidylyltransferase (MEPCT), EC 2.7.7.60
   H+ + CTP + 2-C-methyl-D-erythritol 4-phosphate → Diphosphate + 4-(cytidine 5-diphospho)-2-C-methyl-D-erythritol  (cytosol)
   Genes: g.239847.CDS.570

4. 4-(cytidine 5-diphospho)-2-C-methyl-D-erythritol kinase (CDPMEK), EC 2.7.1.148
   ATP + 4-(cytidine 5-diphospho)-2-C-methyl-D-erythritol → H+ + ADP + 2-phospho-4-(cytidine 5-diphospho)-2-C-methyl-D-erythritol  (cytosol)
   Genes: g.239847.CDS.697

5. 2-C-methyl-D-erythritol 2,4-cyclodiphosphate synthase (MECDPS), EC 4.6.1.12
   2-phospho-4-(cytidine 5-diphospho)-2-C-methyl-D-erythritol → CMP + 2-C-methyl-D-erythritol 2,4-cyclodiphosphate  (cytosol)
   Genes: g.239847.CDS.623

6. 2C-methyl-D-erythritol 2,4 cyclodiphosphate dehydratase (MECDPDH2)
   NADH + 2-C-methyl-D-erythritol 2,4-cyclodiphosphate → H2O + NAD+ + 1-hydroxy-2-methyl-2-(E)-butenyl 4-diphosphate  (cytosol)
   Genes: g.239847.CDS.2964

7. 1-hydroxy-2-methyl-2-(E)-butenyl 4-diphosphate reductase (dmpp) (DMPPS), EC 1.17.1.2
   H+ + NADH + 1-hydroxy-2-methyl-2-(E)-butenyl 4-diphosphate → H2O + NAD+ + Dimethylallyl diphosphate  (cytosol)
   Genes: g.239847.CDS.2217

8. 4-hydroxy-3-methylbut-2-enyl diphosphate reductase (NADP), reversible (DMPPS2r)
   H+ + NADPH + 1-hydroxy-2-methyl-2-(E)-butenyl 4-diphosphate ⇌ H2O + NADP+ + Dimethylallyl diphosphate  (cytosol)
   Genes: g.239847.CDS.2217

9. 1-hydroxy-2-methyl-2-(E)-butenyl 4-diphosphate reductase (ipdp) (IPDPS), EC 1.17.1.2
   H+ + NADH + 1-hydroxy-2-methyl-2-(E)-butenyl 4-diphosphate → H2O + NAD+ + Isopentenyl diphosphate  (cytosol)
   Genes: g.239847.CDS.2217

10. geranylgeranyltranstransferase (GGTT), EC 2.5.1.81
   Isopentenyl diphosphate + 2-trans,6-trans,10-trans-geranylgeranyl diphosphate(3-) → Diphosphate + all-trans-Pentaprenyl diphosphate  (cytosol)
   Genes: (g.239847.CDS.1221 or g.239847.CDS.2093) or (g.239847.CDS.2869 or g.239847.CDS.1900)

11. trans-pentaprenyltranstransferase (PPTT), EC 2.5.1.-
   Isopentenyl diphosphate + all-trans-Pentaprenyl diphosphate → Diphosphate + all-trans-Hexaprenyl diphosphate  (cytosol)
   Genes: (g.239847.CDS.1221 or g.239847.CDS.2093) or (g.239847.CDS.1900 or g.239847.CDS.2869)

12. trans-hexaprenyltranstransferase (HEXTT), EC 2.5.1.-
   Isopentenyl diphosphate + all-trans-Hexaprenyl diphosphate → Diphosphate + all-trans-Heptaprenyl diphosphate  (cytosol)
   Genes: (g.239847.CDS.2869 or g.239847.CDS.1900) and (g.239847.CDS.2093 or g.239847.CDS.1221)

13. prenyl transferase (PREN)
   4 Isopentenyl diphosphate + Farnesyl diphosphate → 4 Diphosphate + all-trans-Heptaprenyl diphosphate  (cytosol)

14. isopentenyl-diphosphateNAD(P)+ oxidoreductase (IPDPS2)
   H+ + NADPH + 1-hydroxy-2-methyl-2-(E)-butenyl 4-diphosphate → H2O + NADP+ + Isopentenyl diphosphate  (cytosol)
   Genes: g.239847.CDS.2217